Degradation of aromatic compounds - Arcobacter aquimarinus
KEGG pathway aaqi01220
Organism: Arcobacter aquimarinus (Prokaryotes > Bacteria > Campylobacterota > Arcobacter)
Projected from a reference pathway through KEGG orthologs, so not all of it need apply to this organism.
Class: Pathway map

Catechol meta-cleavage, catechol => acetyl-CoA / 4-methylcatechol => propanoyl-CoA (module M00569, complete in this genome):
(1) Catechol => 2-Hydroxymuconate semialdehyde. Catechol + Oxygen <=> 2-Hydroxymuconate semialdehyde (R00816, EC 1.13.11.2). Catalysed by catechol 2,3-dioxygenase: dmpB (AAQM_0977).
(2) 2-Hydroxymuconate semialdehyde => 2-Hydroxymuconate. 2-Hydroxymuconate semialdehyde + NAD+ + H2O <=> 2-Hydroxymuconate + NADH + H+ (R02762, EC 1.2.1.85). Catalysed by aminomuconate-semialdehyde/2-hydroxymuconate-6-semialdehyde dehydrogenase: dmpC (AAQM_0979).
(3) 2-Hydroxymuconate <=> gamma-Oxalocrotonate (R03966, EC 5.3.2.6). Catalysed by 4-oxalocrotonate tautomerase: AAQM_0894, dmpI (AAQM_0984).
(4) gamma-Oxalocrotonate => 2-Hydroxy-2,4-pentadienoate. gamma-Oxalocrotonate <=> 2-Hydroxy-2,4-pentadienoate + CO2 (R02602, EC 4.1.1.77). Catalysed by 2-oxo-3-hexenedioate decarboxylase: dmpH (AAQM_0983).
- Alternative to steps 2-4: 2-Hydroxymuconate semialdehyde => 2-Hydroxy-2,4-pentadienoate. 2-Hydroxy-2,4-pentadienoate + Formate <=> 2-Hydroxymuconate semialdehyde + H2O (R02604, EC 3.7.1.9). Catalysed by 2-hydroxymuconate-semialdehyde hydrolase: bphD (AAQM_0986).
(5) 2-Hydroxy-2,4-pentadienoate => 4-Hydroxy-2-oxopentanoate. 2-Hydroxy-2,4-pentadienoate + H2O <=> 4-Hydroxy-2-oxopentanoate (R02601, EC 4.2.1.80). Catalysed by 2-oxopent-4-enoate/cis-2-oxohex-4-enoate hydratase: dmpE (AAQM_0980).
(6) 4-Hydroxy-2-oxopentanoate => Pyruvate + Acetaldehyde. Acetaldehyde + Pyruvate <=> 4-Hydroxy-2-oxopentanoate (R00750, EC 4.1.3.39). Catalysed by 4-hydroxy 2-oxovalerate aldolase: AAQM_1697; 4-hydroxy-2-oxovalerate/4-hydroxy-2-oxohexanoate aldolase: dmpG (AAQM_0982).
(7) Acetaldehyde => Acetyl-CoA. Acetaldehyde + CoA + NAD+ <=> Acetyl-CoA + NADH + H+ (R00228, EC 1.2.1.10). Catalysed by acetaldehyde/propanal dehydrogenase: dmpF (AAQM_0981).
(8) New starting compound: 4-Methylcatechol => 2-Hydroxy-5-methyl-cis,cis-muconic semialdehyde. 4-Methylcatechol + Oxygen <=> 2-Hydroxy-5-methyl-cis,cis-muconic semialdehyde (R05295, EC 1.13.11.2). Catalysed by catechol 2,3-dioxygenase: dmpB.
(9) 2-Hydroxy-5-methyl-cis,cis-muconic semialdehyde => 2-Hydroxy-5-methyl-cis,cis-muconate. 2-Hydroxy-5-methyl-cis,cis-muconic semialdehyde + NAD+ + H2O <=> 2-Hydroxy-5-methyl-cis,cis-muconate + NADH + H+ (R05353, EC 1.2.1.85). Catalysed by aminomuconate-semialdehyde/2-hydroxymuconate-6-semialdehyde dehydrogenase: dmpC.
(10) 2-Hydroxy-5-methyl-cis,cis-muconate <=> 2-Oxo-5-methyl-cis-muconate (R05389, EC 5.3.2.6). Catalysed by 4-oxalocrotonate tautomerase: AAQM_0894, dmpI.
(11) 2-Oxo-5-methyl-cis-muconate => 2-Hydroxy-cis-hex-2,4-dienoate. 2-Oxo-5-methyl-cis-muconate <=> 2-Hydroxy-cis-hex-2,4-dienoate + CO2 (R05374, EC 4.1.1.77). Catalysed by 2-oxo-3-hexenedioate decarboxylase: dmpH.
- Alternative to steps 9-11: 2-Hydroxy-5-methyl-cis,cis-muconic semialdehyde => 2-Hydroxy-cis-hex-2,4-dienoate. 2-Hydroxy-5-methyl-cis,cis-muconic semialdehyde + H2O <=> Formate + 2-Hydroxy-cis-hex-2,4-dienoate (R05865, EC 3.7.1.9). Catalysed by 2-hydroxymuconate-semialdehyde hydrolase: bphD.
(12) 2-Hydroxy-cis-hex-2,4-dienoate => 4-Hydroxy-2-oxohexanoic acid. 2-Hydroxy-cis-hex-2,4-dienoate + H2O <=> 4-Hydroxy-2-oxohexanoic acid (R05864, EC 4.2.1.132). Catalysed by 2-oxopent-4-enoate/cis-2-oxohex-4-enoate hydratase: dmpE.
(13) 4-Hydroxy-2-oxohexanoic acid => Pyruvate + Propanal. Propanal + Pyruvate <=> 4-Hydroxy-2-oxohexanoic acid (R05298, EC 4.1.3.43). Catalysed by 4-hydroxy-2-oxovalerate/4-hydroxy-2-oxohexanoate aldolase: dmpG.
(14) Propanal => Propanoyl-CoA. Propanal + NAD+ + CoA <=> Propanoyl-CoA + NADH + H+ (R09097, EC 1.2.1.87). Catalysed by acetaldehyde/propanal dehydrogenase: dmpF.

Benzene degradation, benzene => catechol (module M00548, complete in this genome):
(1) Benzene => Phenol. Benzene + Oxygen + NADH + H+ <=> Phenol + NAD+ + H2O (R10042, EC 1.14.13.244). Catalysed by phenol/toluene 2-monooxygenase (NADH) P3/A3: dmpN (AAQM_0972); phenol/toluene 2-monooxygenase (NADH) P1/A1: dmpL (AAQM_0970); phenol/toluene 2-monooxygenase (NADH) P2/A2: dmpM (AAQM_0971); phenol/toluene 2-monooxygenase (NADH) P4/A4: dmpO (AAQM_0973); phenol/toluene 2-monooxygenase (NADH) P5/A5: dmpP (AAQM_0974); phenol/toluene 2-monooxygenase (NADH) P0/A0: dmpK (AAQM_0969).
(2) Phenol => Catechol. Phenol + Oxygen + NADH + H+ <=> Catechol + NAD+ + H2O (R10043, EC 1.14.13.244). Catalysed by phenol/toluene 2-monooxygenase (NADH) P3/A3: dmpN; phenol/toluene 2-monooxygenase (NADH) P1/A1: dmpL; phenol/toluene 2-monooxygenase (NADH) P2/A2: dmpM; phenol/toluene 2-monooxygenase (NADH) P4/A4: dmpO; phenol/toluene 2-monooxygenase (NADH) P5/A5: dmpP; phenol/toluene 2-monooxygenase (NADH) P0/A0: dmpK.

Further reactions:
- 2,3-Dihydroxytoluene => 2-Hydroxy-6-keto-2,4-heptadienoate. 2,3-Dihydroxytoluene + Oxygen <=> 2-Hydroxy-6-keto-2,4-heptadienoate (R04089, EC 1.13.11.2). Catalysed by catechol 2,3-dioxygenase: dmpB.
- Toluene => o-Cresol. Toluene + Oxygen + NADH + H+ <=> o-Cresol + NAD+ + H2O (R03560, EC 1.14.13.243). Catalysed by phenol/toluene 2-monooxygenase (NADH) P3/A3: dmpN; phenol/toluene 2-monooxygenase (NADH) P1/A1: dmpL; phenol/toluene 2-monooxygenase (NADH) P2/A2: dmpM; phenol/toluene 2-monooxygenase (NADH) P4/A4: dmpO; phenol/toluene 2-monooxygenase (NADH) P5/A5: dmpP; phenol/toluene 2-monooxygenase (NADH) P0/A0: dmpK.
- o-Cresol => 2,3-Dihydroxytoluene. o-Cresol + Oxygen + NADH + H+ <=> 2,3-Dihydroxytoluene + NAD+ + H2O (R03608, EC 1.14.13.243). Catalysed by phenol/toluene 2-monooxygenase (NADH) P3/A3: dmpN; phenol/toluene 2-monooxygenase (NADH) P1/A1: dmpL; phenol/toluene 2-monooxygenase (NADH) P2/A2: dmpM; phenol/toluene 2-monooxygenase (NADH) P4/A4: dmpO; phenol/toluene 2-monooxygenase (NADH) P5/A5: dmpP; phenol/toluene 2-monooxygenase (NADH) P0/A0: dmpK.
- Phenol => 4-Hydroxybenzoate. 4-Hydroxybenzoate <=> Phenol + CO2 (R01238, EC 4.1.1.61). Catalysed by flavin prenyltransferase: ubiX (AAQM_1064).
- 3-Vinylcatechol => 2-Hydroxy-6-oxoocta-2,4,7-trienoate. 3-Vinylcatechol + Oxygen <=> 2-Hydroxy-6-oxoocta-2,4,7-trienoate (R05404, EC 1.13.11.2). Catalysed by catechol 2,3-dioxygenase: dmpB.
- 2-Hydroxy-6-oxoocta-2,4,7-trienoate => Acrylic acid + 2-Hydroxy-2,4-pentadienoate. 2-Hydroxy-6-oxoocta-2,4,7-trienoate + H2O <=> 2-Hydroxy-2,4-pentadienoate + Acrylic acid (R05362, EC 3.7.1.9). Catalysed by 2-hydroxymuconate-semialdehyde hydrolase: bphD.

Modules complete in this genome:
- Benzene degradation, benzene => catechol (M00548)
- Catechol meta-cleavage, catechol => acetyl-CoA / 4-methylcatechol => propanoyl-CoA (M00569)
